poly(ribitol phosphate) wall teichoic acid biosynthesis I (B. subtilis) in an organism or community that the file does not name
Subsystem of MGYG000314960.gff (ParkinsonLab/ChickenGIT_modeling), a genome-scale metabolic model of an organism or community that the file does not name. It holds 5 reactions and 4 genes.

- H2O + ATP → Phosphate + H+ + ADP in the cytosol. ATP phosphohydrolase (protein-secreting) (EC 7.6.2.2, 3.6.3.44), encoded by MGYG000314960_43_3672_5198 or MGYG000314960_43_5683_7137.
- H2O + UDP-N-acetylglucosamine → UDP + N-Acetyl-D-mannosamine in the cytosol. UDP-N-acetyl-D-glucosamine 2-epimerase (EC 5.1.3.14), encoded by MGYG000314960_10_20410_19304.
- UDP-N-acetylglucosamine ⇌ UDP-N-acetyl-D-mannosamine in the cytosol. UDP-N-acetyl-D-glucosamine 2-epimerase (EC 5.1.3.14), encoded by MGYG000314960_10_20410_19304.
- H2O + UDP-N-acetyl-D-mannosamine → UDP + N-Acetyl-D-mannosamine in the cytosol. N-acetyl-D-mannosamine N-acetylmannosaminohydrolase (EC 5.1.3.14), encoded by MGYG000314960_10_20410_19304.
- UDP-N-acetylglucosamine + Undecaprenylphosphate ⇌ UMP + Undecaprenyl diphospho N-acetyl-glucosamine in the cytosol. UDP-N-acetyl-D-glucosamine:undecaprenyl-phosphate N-acetyl-D-glucosamine phosphotransferase (EC 2.7.8.33), encoded by MGYG000314960_10_36286_35435.

Genes: MGYG000314960_43_3672_5198, MGYG000314960_43_5683_7137, MGYG000314960_10_20410_19304, MGYG000314960_10_36286_35435